Transport [erm, er] in Saccharomyces cerevisiae S288C
Subsystem of tarmodcandida (hongzhonglu/AlphaGEM), a genome-scale metabolic model of Saccharomyces cerevisiae S288C. It holds 5 reactions and 1 gene.

1. lignoceric acid transport, ER membrane-ER (r_3937)
   lignoceric acid [erm] <=> lignoceric acid [er]

2. cerotic acid transport, ER membrane-ER (r_3938)
   cerotic acid [erm] <=> cerotic acid [er]

3. ergosterol transport, ER-ER membrane (r_3939)
   ergosterol [er] <=> ergosterol [erm]

4. phosphate transport, ER-ER membrane (r_3940)
   phosphate [er] => phosphate [erm]

5. Probable ATP-dependent permease (r_4174)
   cholesterol [er] <=> cholesterol [erm]
   Genes: A0A1D8PT53
   Note: added after new annotation (PR #142)